Hyaluronan metabolism in Streptococcus pneumoniae GA43380
Subsystem of AGORA2 Streptococcus pneumoniae GA43380, a genome-scale metabolic model of Streptococcus pneumoniae GA43380, version 2.01. It holds 3 reactions.

1. beta-glucuronidase, hyaluronan degradation, EC 3.2.1.31
   H2O + hyaluronan → D-glucuronate + hyaluronan degradation product 1  (extracellular space)

2. beta-N-acetylhexosaminidase, hyaluronan degradation, EC 3.2.1.52
   H2O + hyaluronan degradation product 1 → N-acetyl-D-glucosamine + hyaluronan biosynthesis, precursor 1  (extracellular space)

3. beta-glucuronidase, hyaluronan degradation, EC 3.2.1.31
   2 H2O + hyaluronan biosynthesis, precursor 1 → N-acetyl-D-glucosamine + D-glucuronate  (extracellular space)